Transport in Aerococcus viridans CCUG4311
Subsystem of EMBL GEMs Aerococcus viridans CCUG4311, a genome-scale metabolic model of Aerococcus viridans CCUG4311. It holds 86 reactions and 87 genes.
The model file names no subsystems; reactions are grouped by the subsystem or pathway that their identifiers have in BiGG, VMH, KEGG or MetaCyc, so a group may be only a fragment of its pathway.

- H+ [extracellular space] + 2 Hydroxymethyl phenol [extracellular space] <=> H+ [cytosol] + 2 Hydroxymethyl phenol [cytosol]. 2  hydroxymethyl phenol transport inout via proton symport, no gene assigned.
- H+ [extracellular space] + 2-Phosphoglycolate [extracellular space] <=> 2-Phosphoglycolate [cytosol] + H+ [cytosol]. 2 Phosphoglycolate transport inout via proton symport, no gene assigned.
- L Arabinitol [extracellular space] <=> L Arabinitol [cytosol]. L arabinitol transport via passive diffusion, no gene assigned.
- 4-Aminobenzoate [extracellular space] <=> 4-Aminobenzoate [cytosol]. 4 aminobenzoate extracellular to cytosol, no gene assigned.
- Phosphoenolpyruvate [cytosol] + N-Acetyl-D-glucosamine [extracellular space] => N-Acetyl-D-glucosamine 6-phosphate [cytosol] + Pyruvate [cytosol]. N-Acetyl-D-glucosamine transport via PEP:Pyr PTS, encoded by nagE.
- Adenosine [extracellular space] + H+ [extracellular space] => Adenosine [cytosol] + H+ [cytosol]. Adenosine transport in via proton symport, encoded by AWM76_RS04475.
- ATP [cytosol] + H2O [cytosol] + L-Alanine [extracellular space] => ADP [cytosol] + L-Alanine [cytosol] + H+ [cytosol] + Phosphate [cytosol]. L-alanine transport via ABC system, encoded by AWM76_RS09120 and AWM76_RS09115 and AWM76_RS09110 and AWM76_RS09105 and AWM76_RS09125.
- L-Arabinose [extracellular space] + H+ [extracellular space] <=> L-Arabinose [cytosol] + H+ [cytosol]. L-arabinose transport via proton symport, encoded by AWM76_RS09890.
- Phosphoenolpyruvate [cytosol] + Arbutin [extracellular space] => Arbutin 6-phosphate [cytosol] + Pyruvate [cytosol]. Arbutin transport via PEPPyr PTS, encoded by AWM76_RS05785 and ptsP and AWM76_RS03380.
- ATP [cytosol] + Calcium [cytosol] + H2O [cytosol] => ADP [cytosol] + H+ [cytosol] + Phosphate [cytosol] + Calcium [extracellular space]. Calcium efflux  via ABC system (EC 3.6.3, 3.6.3.8), encoded by AWM76_RS09030.
- ATP [cytosol] + Cadmium [cytosol] + H2O [cytosol] => ADP [cytosol] + H+ [cytosol] + Phosphate [cytosol] + Cadmium [extracellular space]. Cadmium transport out via ABC system (EC 3.6.3.46), encoded by AWM76_RS08710 or AWM76_RS08650.
- Cadmium [cytosol] + H+ [extracellular space] + Potassium [extracellular space] => H+ [cytosol] + Potassium [cytosol] + Cadmium [extracellular space]. Cadminum transport out via antiport, encoded by AWM76_RS08640.
- Phosphoenolpyruvate [cytosol] + Cellobiose [extracellular space] => Pyruvate [periplasm] + 6pgg c [cytosol]. Cellobiose transport via PEP:Pyr PTS, encoded by AWM76_RS09740.
- ATP [cytosol] + H2O [cytosol] + Choline [extracellular space] => ADP [cytosol] + Choline [cytosol] + H+ [cytosol] + Phosphate [cytosol]. Choline transport via ABC system, encoded by (AWM76_RS01020 and AWM76_RS01015) or (AWM76_RS01625 and AWM76_RS01620 and AWM76_RS01615 and AWM76_RS01610).
- ATP [cytosol] + H2O [cytosol] + Choline sulfate [extracellular space] => ADP [cytosol] + H+ [cytosol] + Phosphate [cytosol] + Choline sulfate [cytosol]. Choline sulfate transport in via ABC system, encoded by AWM76_RS01625 and AWM76_RS01620 and AWM76_RS01615 and AWM76_RS01610.
- CoA [extracellular space] <=> CoA [cytosol]. COAt, no gene assigned.
- ATP [cytosol] + H2O [cytosol] + L-Carnitine [extracellular space] => ADP [cytosol] + L-Carnitine [cytosol] + H+ [cytosol] + Phosphate [cytosol]. L-carnitine transport via ABC system, encoded by (AWM76_RS01020 and AWM76_RS01015) or (AWM76_RS01625 and AWM76_RS01620 and AWM76_RS01615 and AWM76_RS01610).
- ATP [cytosol] + Cu2+ [cytosol] + H2O [cytosol] => ADP [cytosol] + H+ [cytosol] + Phosphate [cytosol] + Cu2+ [extracellular space]. Copper export via ATPase (EC 3.6.3.4), encoded by AWM76_RS08535 or AWM76_RS08580.
- ATP [cytosol] + H2O [cytosol] + L-Cystathionine [extracellular space] => ADP [cytosol] + L-Cystathionine [cytosol] + H+ [cytosol] + Phosphate [cytosol]. L cystine transport via ABC system, no gene assigned.
- Cytidine [extracellular space] + H+ [extracellular space] => Cytidine [cytosol] + H+ [cytosol]. Cytidine transport in via proton symport, encoded by AWM76_RS04475.
- H+ [extracellular space] + Diacetyl [cytosol] => H+ [cytosol] + Diacetyl [extracellular space]. Diacetyl transport out via proton antiport, no gene assigned.
- D-Alanine [extracellular space] + H+ [extracellular space] <=> D-Alanine [cytosol] + H+ [cytosol]. D-alanine transport via proton symport, encoded by WP_039935802.1.
- Dodecanoate (n-C12:0) [periplasm] + H+ [periplasm] => Dodecanoate (n-C12:0) [cytosol] + H+ [cytosol]. Dodecanoate transport via proton symport, no gene assigned.
- H+ [extracellular space] + Dextrin [extracellular space] => H+ [cytosol] + Dextrin [cytosol]. Dextrin transport in via proton symport, no gene assigned.
- ATP [cytosol] + H2O [cytosol] + Cys-Gly [extracellular space] => ADP [cytosol] + Cys-Gly [cytosol] + H+ [cytosol] + Phosphate [cytosol]. Dipeptide transport via ABC system  cgly, encoded by opp3b and AWM76_RS04805 and AWM76_RS04785 and opp3C.
- H+ [extracellular space] + D-Serine [extracellular space] <=> H+ [cytosol] + D-Serine [cytosol]. D-serine transport via proton symport, encoded by WP_039935802.1.
- ATP [cytosol] + H2O [cytosol] + Fe2+ [extracellular space] => ADP [cytosol] + Fe2+ [cytosol] + H+ [cytosol] + Phosphate [cytosol]. Iron (II) transport via ABC system, encoded by ychF.
- ATP [cytosol] + H2O [cytosol] + Fe3+ [extracellular space] => ADP [cytosol] + Fe3+ [cytosol] + H+ [cytosol] + Phosphate [cytosol]. Iron (III) transport via ABC system (EC 3.6.3.30), no gene assigned.
- H+ [extracellular space] + Folate [extracellular space] <=> H+ [cytosol] + Folate [cytosol]. Folate transport via proton simport, no gene assigned.
- Phosphoenolpyruvate [cytosol] + D-Fructose [extracellular space] => D-Fructose 1-phosphate [cytosol] + Pyruvate [cytosol]. D-fructose transport via PEP:Pyr PTS, encoded by AWM76_RS05315 or (ptsP and AWM76_RS05315 and AWM76_RS03380).
- ATP [cytosol] + H2O [cytosol] + Gamma-butyrobetaine [extracellular space] => ADP [cytosol] + Gamma-butyrobetaine [cytosol] + H+ [cytosol] + Phosphate [cytosol]. Gamma butyrobetaine transport in via ABC system, encoded by AWM76_RS01625 and AWM76_RS01620 and AWM76_RS01615 and AWM76_RS01610.
- D-Gluconate [extracellular space] + H+ [extracellular space] <=> D-Gluconate [cytosol] + H+ [cytosol]. D-gluconate transport via proton symport, reversible, no gene assigned.
- Phosphoenolpyruvate [cytosol] + D-Glucose [extracellular space] => D-Glucose 6-phosphate [cytosol] + Pyruvate [cytosol]. D-glucose transport via PEP:Pyr PTS, encoded by AWM76_RS09810 and ptsP and AWM76_RS03380.
- D-Glucuronate [extracellular space] + H+ [extracellular space] <=> D-Glucuronate [cytosol] + H+ [cytosol]. D-glucuronate transport via proton symport, reversible, no gene assigned.
- ATP [cytosol] + H2O [cytosol] + L-Glutamine [extracellular space] => ADP [cytosol] + L-Glutamine [cytosol] + H+ [cytosol] + Phosphate [cytosol]. L-glutamine transport via ABC system (EC 3.6.3.21), encoded by AWM76_RS07850 and AWM76_RS07855 and AWM76_RS07860 and AWM76_RS07865.
- ATP [cytosol] + H2O [cytosol] + L-Glutamate [extracellular space] => ADP [cytosol] + L-Glutamate [cytosol] + H+ [cytosol] + Phosphate [cytosol]. L-glutamate transport via ABC system (EC 3.6.3.21), encoded by AWM76_RS07935 and AWM76_RS09470.
- L-Glutamate [extracellular space] + H+ [extracellular space] <=> L-Glutamate [cytosol] + H+ [cytosol]. L glutamate transport via proton symport  reversible, encoded by WP_003142650.1.
- L-Glutamate [extracellular space] + Sodium [extracellular space] => L-Glutamate [cytosol] + Sodium [cytosol]. Na+/glutamate symport, encoded by WP_003142650.1 or AWM76_RS00005.
- ATP [cytosol] + H2O [cytosol] + Glycine betaine [extracellular space] => ADP [cytosol] + Glycine betaine [cytosol] + H+ [cytosol] + Phosphate [cytosol]. Glycine betaine transport via ABC system, encoded by (AWM76_RS01020 and AWM76_RS01015) or (AWM76_RS01625 and AWM76_RS01620 and AWM76_RS01615 and AWM76_RS01610).
- ATP [cytosol] + H2O [cytosol] + Glycerol 3-phosphate [extracellular space] => ADP [cytosol] + Glycerol 3-phosphate [cytosol] + H+ [cytosol] + Phosphate [cytosol]. Sn-Glycerol 3-phosphate transport via ABC system (EC 3.6.3.20), encoded by AWM76_RS06350 and AWM76_RS06345 and AWM76_RS06340.
- Glycerol [extracellular space] => Glycerol [cytosol]. Glycerol transport via uniport (facilitated diffusion), encoded by AWM76_RS05430.
- H+ [periplasm] + Hexadecanoate (n-C16:0) [periplasm] => H+ [cytosol] + Hexadecanoate (n-C16:0) [cytosol]. Hexadecanoate transport via proton symport, no gene assigned.
- H+ [extracellular space] + 4-Hydroxyphenylacetate [extracellular space] <=> H+ [cytosol] + 4-Hydroxyphenylacetate [cytosol]. Ydroxyphenylacetate transport in via proton symporter, no gene assigned.
- H+ [extracellular space] + Hydroquinone [extracellular space] <=> H+ [cytosol] + Hydroquinone [cytosol]. Hydroquinone transport inout via proton symport, no gene assigned.
- ATP [cytosol] + H2O [cytosol] + L-Isoleucine [extracellular space] => ADP [cytosol] + H+ [cytosol] + L-Isoleucine [cytosol] + Phosphate [cytosol]. L-isoleucine transport via ABC system, encoded by AWM76_RS09120 and AWM76_RS09115 and AWM76_RS09110 and AWM76_RS09105 and AWM76_RS09125.
- H+ [extracellular space] + L-Isoleucine [extracellular space] <=> H+ [cytosol] + L-Isoleucine [cytosol]. L isoleucine reversible transport via proton symport, encoded by brnQ.
- Phosphoenolpyruvate [cytosol] + Lactose [extracellular space] => Pyruvate [cytosol] + Lactose-6-phosphate [cytosol]. Lactose transport via PEP:Pyr PTS, encoded by AWM76_RS08810 and AWM76_RS08805.
- ATP [cytosol] + H2O [cytosol] + L-Leucine [extracellular space] => ADP [cytosol] + H+ [cytosol] + L-Leucine [cytosol] + Phosphate [cytosol]. L-leucine transport via ABC system, encoded by AWM76_RS09120 and AWM76_RS09115 and AWM76_RS09110 and AWM76_RS09105 and AWM76_RS09125.
- H+ [extracellular space] + L-Leucine [extracellular space] <=> H+ [cytosol] + L-Leucine [cytosol]. L leucine reversible transport via proton symport, encoded by brnQ.
- ATP [cytosol] + H2O [cytosol] + Maltose [extracellular space] => ADP [cytosol] + H+ [cytosol] + Maltose [cytosol] + Phosphate [cytosol]. Maltose transport via ABC system (EC 3.6.3.19), encoded by AWM76_RS09790 and AWM76_RS09800 and AWM76_RS09795.
- Phosphoenolpyruvate [cytosol] + Maltose [extracellular space] => Maltose 6'-phosphate [cytosol] + Pyruvate [cytosol]. Maltose transport via PEP:Pyr PTS, encoded by AWM76_RS09835 and ptsP and AWM76_RS03380.
- ATP [cytosol] + H2O [cytosol] + L-Methionine [extracellular space] => ADP [cytosol] + H+ [cytosol] + L-Methionine [cytosol] + Phosphate [cytosol]. L-methionine transport via ABC system, encoded by (AWM76_RS02835 and AWM76_RS03230 and WP_003142020.1) or (AWM76_RS03230 and WP_003142020.1 and AWM76_RS02875) or (AWM76_RS02915 and AWM76_RS02905 and AWM76_RS02900 and AWM76_RS02890 and AWM76_RS02910).
- ATP [cytosol] + H2O [cytosol] + L Methionine S oxide [extracellular space] => ADP [cytosol] + H+ [cytosol] + Phosphate [cytosol] + L Methionine S oxide [cytosol]. L methionine S oxide transport via ABC system, encoded by (AWM76_RS03230 and WP_003142020.1 and AWM76_RS02875) or (AWM76_RS02915 and AWM76_RS02905 and AWM76_RS02900 and AWM76_RS02890 and AWM76_RS02910).
- ATP [cytosol] + H2O [cytosol] + L methionine R oxide [extracellular space] => ADP [cytosol] + H+ [cytosol] + Phosphate [cytosol] + L methionine R oxide [cytosol]. L methionine R oxide transport via ABC system, encoded by (AWM76_RS03230 and WP_003142020.1 and AWM76_RS02875) or (AWM76_RS02915 and AWM76_RS02905 and AWM76_RS02900 and AWM76_RS02890 and AWM76_RS02910).
- ATP [cytosol] + H2O [cytosol] + Magnesium [extracellular space] => ADP [cytosol] + H+ [cytosol] + Magnesium [cytosol] + Phosphate [cytosol]. Magnesium transport via ABC system (EC 3.6.3.2), encoded by AWM76_RS03040.
- Magnesium [extracellular space] => Magnesium [cytosol]. Magnesium transport in/out via permease (no H+), encoded by mgtE.
- ATP [cytosol] + H2O [cytosol] + Mn2+ [extracellular space] => ADP [cytosol] + H+ [cytosol] + Mn2+ [cytosol] + Phosphate [cytosol]. Manganese transport via ABC system (EC 3.6.3.35), encoded by AWM76_RS01145 and AWM76_RS01155 and AWM76_RS01160 and AWM76_RS01150.
- Phosphoenolpyruvate [cytosol] + D-Mannitol [extracellular space] => D-Mannitol 1-phosphate [cytosol] + Pyruvate [cytosol]. Mannitol transport via PEP:Pyr PTS, encoded by AWM76_RS10080 and ptsP and AWM76_RS03380.
- H+ [extracellular space] + Mn2+ [extracellular space] => H+ [cytosol] + Mn2+ [cytosol]. Manganese transport in via proton symport, encoded by WP_003142127.1.
- H+ [extracellular space] + Nitrite [extracellular space] <=> H+ [cytosol] + Nitrite [cytosol]. Nitrite transport in via proton symport, reversible, encoded by WP_003140782.1.
- H+ [periplasm] + Undecaprenyl diphosphate galactose-rhamnose-mannose-abequose-acetyl [cytosol] => H+ [cytosol] + Undecaprenyl diphosphate galactose-rhamnose-mannose-abequose-acetyl [periplasm]. O-antigen unit (O5) translocase, no gene assigned.
- Undecaprenyl diphosphate galactose-rhamnose-mannose-abequose-acetyl [periplasm] => Undecaprenyl diphosphate galactose-rhamnose-mannose-abequose-acetyl [extracellular space]. O-antigen unit (O5) translocase, no gene assigned.
- H+ [periplasm] + Octadecanoate (n-C18:0) [periplasm] => H+ [cytosol] + Octadecanoate (n-C18:0) [cytosol]. Octadecanoate transport via proton symport, no gene assigned.
- H+ [periplasm] + Octadecenoate (n-C18:1) [periplasm] => H+ [cytosol] + Octadecenoate (n-C18:1) [cytosol]. Octadecenoate transport via proton symport, no gene assigned.
- ATP [cytosol] + H2O [cytosol] + Phosphate [extracellular space] => ADP [cytosol] + H+ [cytosol] + 2 Phosphate [cytosol]. Phosphate transport via ABC system (EC 3.6.3.27), encoded by pstB or (pstA and pstC and AWM76_RS09375 and pstB).
- ATP [cytosol] + H2O [cytosol] + L-Proline [extracellular space] => ADP [cytosol] + H+ [cytosol] + Phosphate [cytosol] + L-Proline [cytosol]. L-proline transport via ABC system, encoded by (AWM76_RS01020 and AWM76_RS01015) or (AWM76_RS01625 and AWM76_RS01620 and AWM76_RS01615 and AWM76_RS01610).
- H+ [extracellular space] + Raffinose [extracellular space] => H+ [cytosol] + Raffinose [cytosol]. Raffinose transport in via proton symport, no gene assigned.
- H+ [extracellular space] + Riboflavin [extracellular space] => H+ [cytosol] + Riboflavin [cytosol]. Riboflavin transport in via proton symport, encoded by AWM76_RS03855.
- Phosphoenolpyruvate [cytosol] + Salicin [extracellular space] => Pyruvate [cytosol] + Salicin 6-phosphate [cytosol]. Salicin transport via PEP:Pyr PTS, encoded by AWM76_RS05785 and ptsP and AWM76_RS03380.
- Sulfur [extracellular space] <=> Sulfur [cytosol]. Sulfur diffusion, spontaneous (no gene).
- Phosphoenolpyruvate [cytosol] + Sucrose [extracellular space] => Pyruvate [cytosol] + Sucrose 6-phosphate [cytosol]. Sucrose transport via PEP:Pyr PTS, encoded by AWM76_RS03895 or (ptsP and AWM76_RS04200 and AWM76_RS03380).
- H+ [extracellular space] + Thymidine [extracellular space] => H+ [cytosol] + Thymidine [cytosol]. Thymidine transport in via proton symport, encoded by AWM76_RS04475.
- H+ [extracellular space] + L-Threonine [extracellular space] <=> H+ [cytosol] + L-Threonine [cytosol]. L threonine reversible transport via proton symport, encoded by WP_003142855.1.
- Phosphoenolpyruvate [cytosol] + Trehalose [extracellular space] => Pyruvate [cytosol] + Alpha,alpha'-Trehalose 6-phosphate [cytosol]. Trehalose transport via PEP:Pyr PTS (EC 2.7.1.69), encoded by AWM76_RS03895 and ptsP and AWM76_RS03380.
- H+ [periplasm] + Tetradecanoate (n-C14:0) [periplasm] => H+ [cytosol] + Tetradecanoate (n-C14:0) [cytosol]. Tetradecanoate transport via proton symport, no gene assigned.
- H+ [extracellular space] + Uracil [extracellular space] => H+ [cytosol] + Uracil [cytosol]. Uracil transport in via proton symport, encoded by AWM76_RS05905.
- H+ [extracellular space] + Urate [extracellular space] <=> H+ [cytosol] + Urate [cytosol]. Urate permease, encoded by AWM76_RS00990.
- ATP [cytosol] + H2O [cytosol] + L-Valine [extracellular space] => ADP [cytosol] + H+ [cytosol] + Phosphate [cytosol] + L-Valine [cytosol]. L-valine transport via ABC system, encoded by AWM76_RS09120 and AWM76_RS09115 and AWM76_RS09110 and AWM76_RS09105 and AWM76_RS09125.
- H+ [extracellular space] + L-Valine [extracellular space] <=> H+ [cytosol] + L-Valine [cytosol]. L valine reversible transport via proton symport, encoded by brnQ.
- H+ [extracellular space] + Xanthine [extracellular space] => H+ [cytosol] + Xanthine [cytosol]. Xanthine transport in via proton symport, encoded by AWM76_RS00990.
- ATP [cytosol] + H2O [cytosol] + Co2+ [extracellular space] => ADP [cytosol] + Co2+ [cytosol] + H+ [cytosol] + Phosphate [cytosol]. Cobalt transport via ABC system, encoded by (AWM76_RS01930 and AWM76_RS01935) or (AWM76_RS02105 and AWM76_RS02110 and AWM76_RS02115).
- Co2+ [cytosol] <=> Co2+ [extracellular space]. Cobalt (Co+2) transport via diffusion (extracellular to cytoplasm), no gene assigned.
- Formate [extracellular space] + H+ [extracellular space] => Formate [cytosol] + H+ [cytosol]. Formate transport in via proton symport, encoded by WP_003140782.1.
- Formate [cytosol] + H+ [extracellular space] => H+ [cytosol] + Formate [extracellular space]. Formate transport out via proton antiport, encoded by WP_003140782.1.
- Zinc [cytosol] + H+ [extracellular space] + Potassium [extracellular space] => H+ [cytosol] + Potassium [cytosol] + Zinc [extracellular space]. Zinc transport out via antiport, encoded by AWM76_RS08640.
- ATP [cytosol] + H2O [cytosol] + Zinc [extracellular space] => ADP [cytosol] + H+ [cytosol] + Phosphate [cytosol] + Zinc [cytosol]. Zinc transport via ABC system (EC 3.6.3.5), encoded by AWM76_RS08170 and AWM76_RS08175 and WP_003143064.1.

Genes: nagE, AWM76_RS04475, AWM76_RS09120, AWM76_RS09115, AWM76_RS09110, AWM76_RS09105, AWM76_RS09125, AWM76_RS09890, AWM76_RS05785, ptsP, AWM76_RS03380, AWM76_RS09030, AWM76_RS08710, AWM76_RS08650, AWM76_RS08640, AWM76_RS09740, AWM76_RS01020, AWM76_RS01015, AWM76_RS01625, AWM76_RS01620, AWM76_RS01615, AWM76_RS01610, AWM76_RS01930, AWM76_RS01935, AWM76_RS02105, AWM76_RS02110, AWM76_RS02115, AWM76_RS08535, AWM76_RS08580, WP_039935802.1, opp3b, AWM76_RS04805, AWM76_RS04785, opp3C, ychF, WP_003140782.1, AWM76_RS05315, AWM76_RS09810, AWM76_RS07850, AWM76_RS07855, AWM76_RS07860, AWM76_RS07865, AWM76_RS07935, AWM76_RS09470, WP_003142650.1, AWM76_RS00005, AWM76_RS06350, AWM76_RS06345, AWM76_RS06340, AWM76_RS05430, brnQ, AWM76_RS08810, AWM76_RS08805, AWM76_RS09790, AWM76_RS09800, AWM76_RS09795, AWM76_RS09835, AWM76_RS02835, AWM76_RS03230, WP_003142020.1, AWM76_RS02875, AWM76_RS02915, AWM76_RS02905, AWM76_RS02900, AWM76_RS02890, AWM76_RS02910, AWM76_RS03040, mgtE, AWM76_RS01145, AWM76_RS01155, AWM76_RS01160, AWM76_RS01150, AWM76_RS10080, WP_003142127.1, pstB, pstA, pstC, AWM76_RS09375, AWM76_RS03855, AWM76_RS03895, AWM76_RS04200, WP_003142855.1, AWM76_RS05905, AWM76_RS00990, AWM76_RS08170, AWM76_RS08175, WP_003143064.1